Biotin metabolism in Pseudomonas fluorescens (strain SBW25)
Subsystem of Path2Models BMID000000140434, a genome-scale metabolic model of Pseudomonas fluorescens (strain SBW25). It holds 16 reactions and 28 genes.
The model assigns no subsystems; reactions are grouped by the KEGG pathway of their KEGG reaction, so a group may be only a fragment of its pathway. Arrows are two-way because the pipeline did not curate directions.

reaction | equation | compartment | EC | gene rule | PMID
MNXR48741_i: Biotinyl-5'-AMP:apo-[carboxylase] ligase (AMP-forming) | H(+) + AMP + Holo-[carboxylase] ⇌ biotinyl-5'-AMP + Apo-[carboxylase] | intracellular | 6.3.4.10, 6.3.4.11, 6.3.4.15, 6.3.4.9 | PFLU5543 | -
MNXR934_i: biotin:CoA ligase (AMP-forming) | H(+) + ATP + biotin ⇌ diphosphate(3-) + biotinyl-5'-AMP | intracellular | 6.2.1.11, 6.3.4.10, 6.3.4.11, 6.3.4.15, 6.3.4.9 | PFLU5543 | -
MNXR1141_i: 6-Carboxyhyxanoate:CoA ligase (AMP-forming) | diphosphate(3-) + AMP + pimeloyl-CoA(5-) ⇌ CoA + pimelate(2-) + ATP | intracellular | 6.2.1.14 | - | -
MNXR1455_i: 7,8-Diaminononanoate:carbon-dioxide cyclo-ligase | 3 H(+) + dethiobiotin(1-) + ADP + phosphate ⇌ 7,8-diaminononanoate cation + CO(2) + ATP | intracellular | 6.3.3.3 | PFLU5611 or MetaCyc_GBYM_5489_MONOMER | -
MNXR733_i: 6-Carboxyhexanoyl-CoA:L-alanine C-carboxyhexanoyltransferase (decarboxylating) | H(+) + L-alanine zwitterion + pimeloyl-CoA(5-) ⇌ 8-amino-7-oxononanoic acid zwitterion + CoA + CO(2) | intracellular | 2.3.1.47 | PFLU5614 or MetaCyc_GBYM_5490_MONOMER | -
MNXR700_i: S-Adenosyl-L-methionine:8-amino-7-oxononanoate aminotransferase | 8-amino-7-oxononanoic acid zwitterion + S-adenosyl-L-methionine ⇌ 7,8-diaminononanoate cation + S-adenosyl-4-methylthio-2-oxobutanoate | intracellular | 2.6.1.62 | PFLU5727 or MetaCyc_GBYM_5487_MONOMER | -
MNXR61376_i: RXN-11484.c | 8-amino-7-oxononanoic acid zwitterion + CO(2) + holo-[acyl-carrier protein] ⇌ Pimelyl-[acyl-carrier protein] + L-alanine zwitterion | intracellular | 2.3.1.47 | PFLU5614 | -
MNXR9407_i: pimelyl-[acyl-carrier protein] methyl ester hydrolase | Pimelyl-[acyl-carrier protein] + methanol ⇌ Pimelyl-[acyl-carrier protein] methyl ester + H2O | intracellular | 3.1.1.85 | PFLU5613 | -
MNXR61371_i: glutaryl-[acp]-methyl-ester:malonyl-[acyl-carrier protein] C-acyltransferase (decarboxylating) | CO(2) + holo-[acyl-carrier protein] + 3-Ketopimeloyl-[acp] methyl ester ⇌ carboxyacetyl-[acyl-carrier protein] + Glutaryl-[acp] methyl ester | intracellular | 2.3.1.179, 2.3.1.41 | PFLU0423 or PFLU1835 or PFLU0420 or PFLU3108 or PFLU3199 or PFLU4703 | -
MNXR61181_i: S-adenosyl-L-methionine:malonyl-CoA O-methyltransferase | H(+) + S-adenosyl-L-homocysteine + Malonyl-[acp] methyl ester ⇌ S-adenosyl-L-methionine + carboxyacetyl-[acyl-carrier protein] | intracellular | 2.1.1.197 | PFLU5612 | -
MNXR59220_i: dethiobiotin:sulfur sulfurtransferase | 2 H(+) + dethiobiotin(1-) + 2 S-adenosyl-L-methionine + 2 e(-) + a sulfur acceptor ⇌ biotin + 2 5'-deoxyadenosine + 2 L-methionine zwitterion | intracellular | 2.8.1.6 | PFLU5615 | -
MNXR61367_i: malonyl-[acyl-carrier protein]-methyl-ester:malonyl-[acyl-carrier protein] C-acyltransferase | CO(2) + holo-[acyl-carrier protein] + 3-Ketoglutaryl-[acp] methyl ester ⇌ carboxyacetyl-[acyl-carrier protein] + Malonyl-[acp] methyl ester | intracellular | 2.3.1.179, 2.3.1.41 | PFLU0423 or PFLU1835 or PFLU0420 or PFLU3108 or PFLU3199 or PFLU4703 | -
MNXR61368_i: 3-hydroxyglutaryl-[acp]-methyl-ester:NADP+ oxidoreductase | H(+) + NADPH + 3-Ketoglutaryl-[acp] methyl ester ⇌ NADP(+) + 3-Hydroxyglutaryl-[acp] methyl ester | intracellular | 1.1.1.100 | PFLU0421 or PFLU0654 or PFLU1075 or PFLU1076 or PFLU1988 or PFLU3067 or PFLU3194 or PFLU3283 or PFLU3528 or PFLU4646 or PFLU4705 | -
MNXR61369_i: 3-hydroxyglutaryl-[acp]-methyl-ester hydro-lyase | H2O + Enoylglutaryl-[acp] methyl ester ⇌ 3-Hydroxyglutaryl-[acp] methyl ester | intracellular | 4.2.1.59 | PFLU1281 | -
MNXR61372_i: 3-hydroxypimeloyl-[acp]-methyl-ester:NADP+ oxidoreductase | H(+) + NADPH + 3-Ketopimeloyl-[acp] methyl ester ⇌ NADP(+) + 3-Hydroxypimeloyl-[acp] methyl ester | intracellular | 1.1.1.100 | PFLU0421 or PFLU0654 or PFLU1075 or PFLU1076 or PFLU1988 or PFLU3067 or PFLU3194 or PFLU3283 or PFLU3528 or PFLU4646 or PFLU4705 | -
MNXR61373_i: 3-hydroxypimeloyl-[acp]-methyl-ester hydro-lyase | H2O + Enoylpimeloyl-[acp] methyl ester ⇌ 3-Hydroxypimeloyl-[acp] methyl ester | intracellular | 4.2.1.59 | PFLU1281 | -